One subsystem of iSynCJ816 (SBRG/bigg_models_data), a genome-scale metabolic model of Synechocystis sp. PCC 6803: 65 reactions and 63 genes.
The model file names no subsystems; reactions are grouped by the subsystem or pathway that their identifiers have in BiGG, VMH, KEGG or MetaCyc, so a group may be only a fragment of its pathway.

1. porphobilinogen synthase, EC 4.2.1.24
   2 5-Aminolevulinate → 2 H2O + H+ + Porphobilinogen  (cytosol)
   Genes: sll1994

2. hydroxymethylbilane synthase, EC 2.5.1.61, 4.3.1.8
   H2O + 4 Porphobilinogen → 4 H+ + Hydroxymethylbilane + 4 Ammonia  (cytosol)
   Genes: slr1887

3. uroporphyrinogen-III synthase, EC 4.2.1.75
   Hydroxymethylbilane → H2O + Uroporphyrinogen III  (cytosol)
   Genes: sll0166

4. uroporphyrinogen decarboxylase (uroporphyrinogen III), EC 4.1.1.37
   4 H+ + Uroporphyrinogen III → 4 CO2 + Coproporphyrinogen III  (cytosol)
   Genes: slr0536

5. coproporphyrinogen oxidase (O2 required), EC 1.3.3.3
   Coproporphyrinogen III + 2 H+ + Oxygen → 2 CO2 + 2 H2O + Protoporphyrinogen IX  (cytosol)
   Genes: sll1185

6. protoporphyrinogen oxidase (aerobic), EC 1.3.3.4
   1.5 Oxygen + Protoporphyrinogen IX → 3 H2O + Protoporphyrin  (cytosol)
   Genes: sll1237 or slr1790

7. Ferrochelatase, EC 4.99.1.1
   Fe2+ + Protoporphyrin → 2 H+ + Heme  (cytosol)
   Genes: slr0839

8. Heme O synthase, EC 2.5.1.-
   trans,trans-Farnesyl diphosphate + H2O + Heme ⇌ Heme O + Diphosphate  (cytosol)
   Genes: sll1899

9. Heme A synthase, EC 1.3
   H2O + Heme O ⇌ 4 H+ + Heme A  (cytosol)
   Genes: sll1898

10. Oxygen Independent coproporphyrinogen-III oxidase, EC 1.3.98.3, 1.3.99.22
   2 S-Adenosyl-L-methionine + Coproporphyrinogen III → 2 CO2 + 2 5''-Deoxyadenosine + 2 L-Methionine + Protoporphyrinogen IX  (cytosol)
   Genes: sll1876 or sll1917

11. Biotin synthase, EC 2.8.1.6
   S-Adenosyl-L-methionine + Dethiobiotin + Sulfur donor ⇌ Biotin + 5''-Deoxyadenosine + H+ + L-Methionine  (cytosol)
   Genes: slr1364

12. uroporphyrinogen methyltransferase, EC 2.1.1.107
   2 S-Adenosyl-L-methionine + Uroporphyrinogen III → 2 S-Adenosyl-L-homocysteine + Precorrin 2 + H+  (cytosol)
   Genes: sll0378

13. GTP cyclohydrolase I, EC 3.5.4.16
   GTP + H2O → 7,8-Dihydroneopterin 3''-triphosphate + Formate + H+  (cytosol)
   Genes: slr0426

14. Dihydroneopterin triphosphate pyrophosphatase, EC 3.6.1.67
   7,8-Dihydroneopterin 3''-triphosphate + H2O → Dihydroneopterin phosphate + H+ + Diphosphate  (cytosol)
   Genes: sll1076 or slr0787 or slr0920

15. Dihydroneopterin monophosphate dephosphorylase, EC 3.6.1, 3.6.1.-
   Dihydroneopterin phosphate + H2O → 2-Amino-4-hydroxy-6-(D-erythro-1,2,3-trihydroxypropyl)-7,8-dihydropteridine + Orthophosphate  (cytosol)
   Genes: sll1076 or slr0787 or slr0920

16. 4-amino-4-deoxychorismate synthase, EC 2.6.1.85
   Chorismate + L-Glutamine → 4-Amino-4-deoxychorismate + L-Glutamate  (cytosol)
   Genes: slr1979

17. 4-aminobenzoate synthase, EC 4.1.3.38
   4-Amino-4-deoxychorismate → 4-Aminobenzoate + H+ + Pyruvate  (cytosol)
   Genes: slr0887

18. 1-deoxy-D-xylulose 5-phosphate synthase, EC 2.2.1.7
   D-Glyceraldehyde 3-phosphate + H+ + Pyruvate → CO2 + 1-Deoxy-D-xylulose 5-phosphate  (cytosol)
   Genes: sll1945

19. 1-deoxy-D-xylulose reductoisomerase, EC 1.1.1.267
   1-Deoxy-D-xylulose 5-phosphate + H+ + NADPH → 2-C-Methyl-D-erythritol 4-phosphate + NADP+  (cytosol)
   Genes: sll0019

20. 2-C-methyl-D-erythritol 4-phosphate cytidylyltransferase, EC 2.7.7.60
   2-C-Methyl-D-erythritol 4-phosphate + CTP + H+ → 4-(Cytidine 5''-diphospho)-2-C-methyl-D-erythritol + Diphosphate  (cytosol)
   Genes: slr0951

21. 4-(cytidine 5''-diphospho)-2-C-methyl-D-erythritol kinase, EC 2.7.1.148
   4-(Cytidine 5''-diphospho)-2-C-methyl-D-erythritol + ATP → 2-Phospho-4-(cytidine 5''-diphospho)-2-C-methyl-D-erythritol + ADP + H+  (cytosol)
   Genes: sll0711

22. 2-C-methyl-D-erythritol 2,4-cyclodiphosphate synthase, EC 4.6.1.12
   2-Phospho-4-(cytidine 5''-diphospho)-2-C-methyl-D-erythritol → 2-C-Methyl-D-erythritol 2,4-cyclodiphosphate + CMP  (cytosol)
   Genes: slr1542

23. Glutamyl-tRNA synthetase, EC 6.1.1, 6.1.1.17, 6.1.1.24
   ATP + L-Glutamate + tRNA(Glu) → AMP + L-Glutamyl-tRNA(Glu) + Diphosphate  (cytosol)
   Genes: sll0179

24. glutamyl-tRNA reductase, EC 1.2.1.70
   L-Glutamyl-tRNA(Glu) + H+ + NADPH → (S)-4-Amino-5-oxopentanoate + NADP+ + tRNA(Glu)  (cytosol)
   Genes: slr1808

25. dihydrofolate synthase, EC 6.3.2.12, 6.3.2.17
   ATP + Dihydropteroate + L-Glutamate → ADP + Dihydrofolate + H+ + Orthophosphate  (cytosol)
   Genes: sll1612

26. dihydrofolate reductase, EC 1.5.1.3
   Dihydrofolate + H+ + NADPH ⇌ NADP+ + Tetrahydrofolate  (cytosol)
   Genes: slr2026

27. gamma-glutamylcysteine synthetase, EC 6.3.2.2
   ATP + L-Cysteine + L-Glutamate → ADP + gamma-L-Glutamyl-L-cysteine + H+ + Orthophosphate  (cytosol)
   Genes: slr0990

28. glutathione synthetase, EC 6.3.2.3
   ATP + gamma-L-Glutamyl-L-cysteine + Glycine → ADP + Glutathione + H+ + Orthophosphate  (cytosol)
   Genes: slr1238

29. L-aspartate oxidase, EC 1.4.3.16
   L-Aspartate + Oxygen → Hydrogen peroxide + H+ + Iminoaspartate  (cytosol)
   Genes: sll0631

30. quinolinate synthase, EC 2.5.1.72
   Glycerone phosphate + Iminoaspartate → 2 H2O + Orthophosphate + Quinolinate  (cytosol)
   Genes: sll0622

31. nicotinate-nucleotide diphosphorylase (carboxylating), EC 2.4.2.19
   2 H+ + 5-Phospho-alpha-D-ribose 1-diphosphate + Quinolinate → CO2 + Nicotinate D-ribonucleotide + Diphosphate  (cytosol)
   Genes: slr0936

32. NAD kinase, EC 2.7.1.23
   ATP + NAD+ → ADP + H+ + NADP+  (cytosol)
   Genes: sll1415 or slr0400

33. aspartate 1-decarboxylase, EC 4.1.1.11, 4.1.1.15
   L-Aspartate + H+ → beta-Alanine + CO2  (cytosol)
   Genes: sll0892 or sll1641

34. pantothenate synthase, EC 6.3.2.1
   beta-Alanine + ATP + (R)-Pantoate → AMP + H+ + Pantothenate + Diphosphate  (cytosol)
   Genes: sll1249

35. pantothenate kinase, EC 2.7.1.33
   ATP + Pantothenate → D-4''-Phosphopantothenate + ADP + H+  (cytosol)
   Genes: slr0812

36. 3-methyl-2-oxobutanoate hydroxymethyltransferase, EC 2.1.2.11
   3-Methyl-2-oxobutanoic acid + H2O + 5,10-Methylenetetrahydrofolate → 2-Dehydropantoate + Tetrahydrofolate  (cytosol)
   Genes: slr0526

37. phosphopantothenoylcysteine decarboxylase, EC 4.1.1.36
   (R)-4''-Phosphopantothenoyl-L-cysteine + H+ → CO2 + Pantetheine 4''-phosphate  (cytosol)
   Genes: sll0250

38. dephospho-CoA kinase, EC 2.7.1.24
   ATP + Dephospho-CoA → ADP + CoA + H+  (cytosol)
   Genes: slr0553

39. L-aspartate oxidase (deaminating; oxaloacetate), EC 1.5.99
   L-Aspartate + H2O + Oxygen → Hydrogen peroxide + H+ + Ammonia + Oxaloacetate  (cytosol)
   Genes: sll0631

40. isochorismate synthase, EC 5.4.4.2
   Chorismate ⇌ Isochorismate  (cytosol)
   Genes: sll0603 or slr0817

41. 2-succinyl-6-hydroxy-2,4-cyclohexadiene 1-carboxylate synthase
   Isochorismate + Succinate semialdehyde-thiamin diphosphate anion → (1R,6R)-6-Hydroxy-2-succinylcyclohexa-2,4-diene-1-carboxylate + Pyruvate + Thiamin diphosphate  (cytosol)
   Genes: sll0603

42. O-succinylbenzoate-CoA synthase, EC 4.2.1.113
   (1R,6R)-6-Hydroxy-2-succinylcyclohexa-2,4-diene-1-carboxylate → H2O + 2-Succinylbenzoate  (cytosol)
   Genes: sll0409

43. o-succinylbenzoate-CoA ligase, EC 6.2.1.26
   ATP + CoA + 2-Succinylbenzoate → AMP + Diphosphate + 2-Succinylbenzoyl-CoA  (cytosol)
   Genes: slr0492

44. 2-oxoglutarate decarboxylase, EC 4.1.1.71
   2-Oxoglutarate + H+ + Thiamin diphosphate → CO2 + Succinate semialdehyde-thiamin diphosphate anion  (cytosol)
   Genes: sll0603

45. 5-amino-6-(5-phosphoribosylamino)uracil reductase, EC 1.1.1.193
   5-Amino-6-(5''-phosphoribosylamino)uracil + H+ + NADPH → 5-Amino-6-(5''-phospho-D-ribitylamino)uracil + NADP+  (cytosol)
   Genes: slr0066

46. pyrimidine phosphatase, EC 3.1.3.-, 3.1.3.104
   5-Amino-6-(5''-phospho-D-ribitylamino)uracil + H2O ⇌ 5-Amino-6-(1-D-ribitylamino)uracil + Orthophosphate  (cytosol)
   Genes: sll0400

47. riboflavin synthase, EC 2.5.1.78, 2.5.1.9
   5-Amino-6-(1-D-ribitylamino)uracil + L-3,4-Dihydroxybutan-2-one 4-phosphate → 6,7-Dimethyl-8-(D-ribityl)lumazine + 2 H2O + Orthophosphate  (cytosol)
   Genes: sll1282

48. riboflavin synthase(b), EC 2.5.1.9
   2 6,7-Dimethyl-8-(D-ribityl)lumazine → 5-Amino-6-(1-D-ribitylamino)uracil + Riboflavin  (cytosol)
   Genes: sll0300

49. riboflavin kinase, EC 2.7.1.26
   ATP + Riboflavin → ADP + oxidized FMN + H+  (cytosol)
   Genes: slr1882

50. FMN adenylyltransferase, EC 2.7.7.2
   ATP + oxidized FMN + H+ → FAD + Diphosphate  (cytosol)
   Genes: slr1882

51. 3,4-Dihydroxy-2-butanone-4-phosphate synthase, EC 4.1.99.12
   D-Ribulose 5-phosphate → L-3,4-Dihydroxybutan-2-one 4-phosphate + Formate + H+  (cytosol)
   Genes: sll1894

52. isopentenyl-diphosphate D-isomerase, EC 5.3.3.2
   Isopentenyl diphosphate ⇌ Dimethylallyl diphosphate  (cytosol)
   Genes: sll1556

53. dimethylallyltranstransferase, EC 2.5.1.1
   Dimethylallyl diphosphate + Isopentenyl diphosphate → Geranyl diphosphate + Diphosphate  (cytosol)
   Genes: slr0739

54. geranyltranstransferase, EC 2.5.1.10
   Geranyl diphosphate + Isopentenyl diphosphate → trans,trans-Farnesyl diphosphate + Diphosphate  (cytosol)
   Genes: slr0739

55. thiamine-phosphate diphosphorylase, EC 2.5.1.3
   2-Methyl-4-amino-5-hydroxymethylpyrimidine diphosphate + 4-Methyl-5-(2-phosphoethyl)thiazole + H+ → Diphosphate + Thiamin monophosphate  (cytosol)
   Genes: sll0635

56. pyridoxine 5''-phosphate oxidase, EC 1.4.3.5
   Oxygen + Pyridoxine phosphate → Hydrogen peroxide + Pyridoxal phosphate  (cytosol)
   Genes: sll1440

57. adenosylcobyric acid synthase (glutamine-hydrolysing), EC 6.3.5.10
   Adenosyl cobyrinate a,c diamide + 4 ATP + 4 L-Glutamine + 4 H2O → Adenosyl cobyrinate hexaamide + 4 ADP + 4 L-Glutamate + 4 H+ + 4 Orthophosphate  (cytosol)
   Genes: slr0618

58. Adenosyl cobinamide phosphate guanyltransferase, EC 2.7.7.62
   Adenosyl cobinamide phosphate + GTP + H+ → Adenosine-GDP-cobinamide + Diphosphate  (cytosol)
   Genes: slr0216

59. Adenosylcobalamin 5''-phosphate synthase, EC 2.7.8.26
   Adenosine-GDP-cobinamide + alpha-Ribazole → Cobamide coenzyme + GMP + H+  (cytosol)
   Genes: slr0636

60. 8-amino-7-oxononanoate synthase, EC 2.3.1.47
   L-Alanine + H+ + 6-Carboxyhexanoyl-CoA ⇌ 8-Amino-7-oxononanoate + CO2 + CoA  (cytosol)
   Genes: slr0917

61. NAD nucleosidase, EC 3.2.2.5, 3.2.2.6, 3.5.1.-
   H2O + NAD+ → ADP-ribose + H+ + Nicotinamide  (cytosol)

62. nicotinamide-nucleotide adenylyltransferase, EC 2.7.7.1, 2.7.7.18
   ATP + H+ + NMN → NAD+ + Diphosphate  (cytosol)
   Genes: slr0787

63. Octaprenyl-hydroxybenzoate decarboxylase, EC 4.1.1.98
   3-Octaprenyl-4-hydroxybenzoate + H+ → 2-Octaprenylphenol + CO2  (cytosol)
   Genes: sll0936 or slr1099

64. pyridoxamine 5'-phosphate oxidase, EC 1.4.3.5
   H2O + Oxygen + Pyridoxamine 5-phosphate → Hydrogen peroxide + NH4+ + Pyridoxal phosphate  (cytosol)
   Genes: sll1440

65. thiamine kinase, EC 2.7.1.89
   ATP + Thiamin → ADP + H+ + Thiamin monophosphate  (cytosol)

Genes: sll0179, slr1808, sll1994, slr1887, sll0166, slr0536, sll1185, sll1876, sll1917, sll1237, slr1790, slr0426, sll1076, slr0787, slr0920, slr0887, slr1979, sll1612, slr2026, slr0990, slr1238, slr0839, sll1899, sll1898, sll0631, sll0622, slr0936, sll1415, slr0400, sll0892, sll1641, slr0526, sll1249, slr0812, sll0250, slr0553, sll0603, slr0817, sll0409, slr0492, sll0400, slr0066, sll1894, sll1282, sll0300, slr1882, sll1945, sll0019, slr0951, sll0711, slr1542, sll1556, slr0739, sll0635, sll1440, sll0378, slr0618, slr0216, slr0636, slr0917, slr1364, sll0936, slr1099

Subsystem: Cofactor and Prosthetic Group Biosynthesis